Anabaena_variabilis_ATCC_29413_(Anabaena_flos-aquae_UTEX_1444)_SEED_model (kbaseattic/transform): Sulfur metabolism
Organism: Trichormus variabilis ATCC 29413
3 reactions and 4 genes.
The model file names no subsystems; reactions are grouped by the subsystem or pathway that their identifiers have in BiGG, VMH, KEGG or MetaCyc, so a group may be only a fragment of its pathway.

- 3-phosphoadenylylsulfate + trdrd → trdox + Adenosine 3-5-bisphosphate + Sulfite in the cytosol_0. adenosine 3',5'-bisphosphate,sulfite:oxidized-thioredoxin oxidoreductase (EC 1.8.4.8), encoded by (Anabaena_variabilis.CDS.4541 or Anabaena_variabilis.CDS.350) and unknown gene.
- APS + FADH2 → AMP + FAD + Sulfite in the cytosol_0. AMP,sulfite:(FAD) oxidoreductase (EC 1.8.99.2), encoded by unknown gene and Anabaena_variabilis.CDS.5423.
- FMNH2 + methanesulfonate + O2 → H2O + Sulfite + Formaldehyde + FMN in the cytosol_0. FMNH2-dependent monooxygenase (methanesulfonate) (EC 1.14.14.34), encoded by Anabaena_variabilis.CDS.6508.

Genes: Anabaena_variabilis.CDS.4541, Anabaena_variabilis.CDS.350, Anabaena_variabilis.CDS.5423, Anabaena_variabilis.CDS.6508